AGORA2 Bacillus thuringiensis serovar finitimus YBT 020: Galactose metabolism
Organism: Bacillus thuringiensis serovar finitimus YBT 020
5 reactions and 13 genes.

- D-galactopyranose 1-phosphate + H+ + UTP <=> Diphosphate + UDP-D-galactose(2-) in the cytosol. Galactose-1-Phosphate Uridylyltransferase (EC 2.7.7.10, 2.7.7.64), encoded by YBT020_RS10830 or YBT020_RS01285.
- UDPglucose <=> UDP-D-galactose(2-) in the cytosol. UDPglucose 4-Epimerase (EC 5.1.3.2), encoded by YBT020_RS26585 or YBT020_RS27555 or YBT020_RS06910 or YBT020_RS27530 or YBT020_RS01730 or YBT020_RS16845.
- D-Glucose 1-phosphate + H+ + UTP <=> Diphosphate + UDPglucose in the cytosol. UTP-Glucose-1-Phosphate Uridylyltransferase (EC 2.7.7.9), encoded by YBT020_RS24525 or YBT020_RS26645.
- H2O + Lactose => D-Galactose + D-glucose in the cytosol. b-galactosidase (EC 3.2.1.23), encoded by YBT020_RS01725 or YBT020_RS01790.
- D-Tagatose 1,6-biphosphate <=> Dihydroxyacetone phosphate + Glyceraldehyde 3-phosphate in the cytosol. Tagatose-bisphosphate aldolase (EC 4.1.2.40), encoded by YBT020_RS10815.

Genes: YBT020_RS10830, YBT020_RS01285, YBT020_RS24525, YBT020_RS26645, YBT020_RS01725, YBT020_RS01790, YBT020_RS10815, YBT020_RS26585, YBT020_RS27555, YBT020_RS06910, YBT020_RS27530, YBT020_RS01730, YBT020_RS16845